cholesterol biosynthesis (plants, early side-chain reductase) in an organism or community that the file does not name
Subsystem of Mergem of draft translated to metanetx (mergem v1.1.0) (natJimenez/eukaryo_methods), a genome-scale metabolic model of an organism or community that the file does not name. It holds 5 reactions and 9 genes.
The model file names no subsystems; reactions are grouped by the subsystem or pathway that their identifiers have in BiGG, VMH, KEGG or MetaCyc, so a group may be only a fragment of its pathway.

1. cycloartanol C-4α-methyl-monooxygenase
   cycloartanol + 6 a ferrocytochrome b5 + 3 oxygen + 5 H+ -> 6 a ferricytochrome b5 + (3β,9β)-4α-demethyl-4α-carboxy-9,19-cyclolanost-3-ol + 4 H2O  (cytosol)
   Genes: gp_EGW__ZERO____SIX____ZERO____FIVE____SEVEN______FOUR____SIX______ONE__ or gp_EGV__NINE____TWO____SIX____THREE____SEVEN______FOUR____SIX______ONE__

2. 4α,14α-dimethyl-cholesta-8-enol 14α-demethylase
   4α,14α-dimethyl-cholesta-8-enol + 3 oxygen + 3 a reduced [NADPH-hemoprotein reductase] -> 4α-methyl-cholesta-8,14-dienol + formate + 4 H2O + 3 an oxidized [NADPH-hemoprotein reductase] + H+  (cytosol)
   Genes: gp_EGV__NINE____FIVE____SEVEN____ZERO____ONE______FOUR____SIX______ONE__ or gp_EGW__ZERO____ZERO____ONE____SIX____FIVE______FOUR____SIX______ONE__

3. 4α-methyl-cholesta-8,14-dienol reductase
   4α-methyl-cholesta-8,14-dienol + NADPH + H+ -> 4α-methyl-5α-cholesta-8-en-3-ol + NADP+  (cytosol)
   Genes: gp_EGV__NINE____TWO____FIVE____ZERO____ZERO______FOUR____SIX______ONE__ or gp_EGW__ONE____TWO____TWO____FIVE____ZERO______FOUR____SIX______ONE__

4. 4α-methyl-5α-cholesta-8-en-3-ol isomerase
   4α-methyl-5α-cholest-7-en-3β-ol <-> 4α-methyl-5α-cholesta-8-en-3-ol  (cytosol)
   Genes: gp_EGW__ZERO____SIX____ONE____ONE____FOUR______FOUR____SIX______ONE__ or gp_EGW__ZERO____FOUR____SIX____ONE____FIVE______FOUR____SIX______ONE__

5. 7-dehydrocholesterol reductase
   7-dehydrocholesterol + NADPH + H+ -> cholesterol + NADP+  (cytosol)
   Genes: gp_EGW__ZERO____ONE____NINE____TWO____SEVEN______FOUR____SIX______ONE__